AGORA2 Cutibacterium acnes HL027PA2: Folate metabolism
Organism: Cutibacterium acnes HL027PA2
30 reactions and 31 genes.

1. 4-amino-4-deoxychorismate synthase (ADCS), EC 2.6.1.85
   chorismate + L-glutamine → 4-amino-4-deoxychorismate + L-glutamate  (cytosol)
   Genes: 765112.3.1094_21_22.peg or 765112.3.1094_21_22.peg

2. 4-aminobenzoate synthase (ADCL), EC 4.1.3.38
   4-amino-4-deoxychorismate → 4-Aminobenzoate + H+ + Pyruvate  (cytosol)
   Genes: 765112.3.22.peg

3. dihydropteroate synthase (DHPS), EC 2.5.1.15
   2-Amino-4-hydroxy-6-hydroxymethyl-7,8-dihydropteridine + 4-Aminobenzoate → Dihydropteroate + H2O  (cytosol)
   Genes: (HMPREF9610_RS01335 or WP_002517047.1) or WP_002516846.1

4. dihydrofolate synthase (DHFS), EC 6.3.2.12
   ATP + Dihydropteroate + L-glutamate → ADP + 7,8-Dihydrofolate + H+ + phosphate  (cytosol)
   Genes: 765112.3.745_11_19.peg

5. dihydrofolate reductase (DHFOR2), EC 1.5.1.3
   7,8-Dihydrofolate + NADP+ ⇌ Folate + NADPH  (cytosol)
   Genes: HMPREF9610_RS03935

6. Dihydrofolate Reductase (DHFR), EC 1.5.1.3
   7,8-Dihydrofolate + H+ + NADPH ⇌ NADP+ + 5,6,7,8-Tetrahydrofolate  (cytosol)
   Genes: 765112.3.1534_12.peg

7. 5-Formyltetrahydrofolate:L-glutamate N-formiminotransferase (5MTHFGLUNFT)
   5-formyltetrahydrofolate(2-) + L-glutamate ⇌ H+ + N-Formyl-L-glutamate + 5,6,7,8-Tetrahydrofolate  (cytosol)
   Genes: WP_002516783.1 or HMPREF9610_RS0111115

8. TetrahydrofolateL-glutamate gamma-ligase (ADP-forming) (FPGS_tm), EC 6.3.2.17
   ATP + L-glutamate + 5,6,7,8-Tetrahydrofolate → ADP + H+ + phosphate + Tetrahydrofolyl-[Glu](2)  (cytosol)
   Genes: 765112.3.745_11_19.peg

9. Formate-Tetrahydrofolate Ligase (FTHFL), EC 6.3.2.17
   ATP + Formate + 5,6,7,8-Tetrahydrofolate → 10-Formyltetrahydrofolate + ADP + phosphate  (cytosol)
   Genes: WP_032496964.1 or HMPREF9610_RS02430

10. Folylpolyglutamate Synthetase (10Fthf) (FPGS7), EC 6.3.2.17
   10-Formyltetrahydrofolate + ATP + 4 L-glutamate → 10-formyltetrahydrofolate-[Glu](5) + ADP + 3 H2O + H+ + phosphate  (cytosol)
   Genes: HMPREF9610_RS07520 and HMPREF9610_RS07520

11. formyltetrahydrofolate deformylase (FTHFD), EC 3.5.1.10
   10-Formyltetrahydrofolate + H2O → Formate + H+ + 5,6,7,8-Tetrahydrofolate  (cytosol)
   Genes: HMPREF9610_RS03625 or WP_002516034.1

12. Glutamate formiminotransferase (EC 2.1.2.5) @ Glutamate formyltransferase (GLUFORT)
   5-Formiminotetrahydrofolate + L-glutamate ⇌ N-Formimidoyl-L-glutamate + H+ + 5,6,7,8-Tetrahydrofolate  (cytosol)
   Genes: WP_002516783.1 or HMPREF9610_RS0111115

13. Glycine Cleavage System (GLYCL), EC 2.1.2.10
   Glycine + NAD+ + 5,6,7,8-Tetrahydrofolate → CO2 + 5,10-Methylenetetrahydrofolate + NADH + Ammonium  (cytosol)
   Genes: HMPREF9610_RS03590 or WP_002515979.1

14. methylenetetrahydrofolate reductase NADPH2 (METFR), EC 1.5.1.20
   5-Methyltetrahydrofolate + NADP+ ⇌ 2 H+ + 5,10-Methylenetetrahydrofolate + NADPH  (cytosol)
   Genes: HMPREF9610_RS0111175

15. Methylenetetrahydrofolate Dehydrogenase (NADP) (MTHFD), EC 1.5.1.5
   5,10-Methylenetetrahydrofolate + NADP+ ⇌ 5,10-Methenyltetrahydrofolate + NADPH  (cytosol)
   Genes: HMPREF9610_RS03610 and HMPREF9610_RS03610

16. aminomethyltransferase (FOMETR)
   5-formyltetrahydrofolate(2-) + H+ ⇌ H2O + 5,10-Methenyltetrahydrofolate  (cytosol)
   Genes: WP_002515979.1 or HMPREF9610_RS03590

17. Methenyltetrahydrofolate Cyclohydrolase (MTHFC), EC 3.5.4.9
   H2O + 5,10-Methenyltetrahydrofolate ⇌ 10-Formyltetrahydrofolate + H+  (cytosol)
   Genes: (WP_032496964.1 or HMPREF9610_RS02430) or (HMPREF9610_RS03610 and HMPREF9610_RS03610)

18. rxn03005 (THFHL)
   N2-Formyl-N1-(5-phospho-D-ribosyl)glycinamide + 2 H+ + 5,6,7,8-Tetrahydrofolate ⇌ N1-(5-Phospho-D-ribosyl)glycinamide + H2O + 5,10-Methenyltetrahydrofolate  (cytosol)
   Genes: HMPREF9610_RS03590 or WP_002515979.1

19. dihydropteroate synthase (FOLD3), EC 2.5.1.15
   2-Amino-4-hydroxy-6-hydroxymethyl-7,8-dihydropteridine diphosphate + 4-Aminobenzoate → Dihydropteroate + Diphosphate  (cytosol)
   Genes: 765112.3.2117.peg

20. alkaline phosphatase (Dihydroneopterin) (AKP1), EC 3.1.3.1
   7,8-dihydroneopterin 3-triphosphate(4-) + 3 H2O → Dihydroneopterin + 2 H+ + 3 phosphate  (cytosol)
   Genes: WP_002515785.1 or WP_002513310.1 or WP_002515940.1 or WP_002515873.1

21. dihydroneopterin aldolase (DHNPA), EC 4.1.2.25
   Dihydroneopterin → 2-Amino-4-hydroxy-6-hydroxymethyl-7,8-dihydropteridine + glycolaldehyde  (cytosol)
   Genes: 765112.3.2118_7.peg

22. 2-amino-4-hydroxy-6-hydroxymethyldihydropteridine diphosphokinase (HPPK), EC 2.7.6.3
   2-Amino-4-hydroxy-6-hydroxymethyl-7,8-dihydropteridine + ATP → 2-Amino-4-hydroxy-6-hydroxymethyl-7,8-dihydropteridine diphosphate + AMP + H+  (cytosol)
   Genes: 765112.3.2119.peg

23. Meso-diaminopimelate D-dehydrogenase (DAPMDH), EC 1.4.1.16
   meso-2,6-Diaminoheptanedioate + H2O + NADP+ ⇌ H+ + L-2-Amino-6-oxopimelate + NADPH + Ammonium  (cytosol)
   Genes: 765112.3.308.peg

24. Dihydroneopterin triphosphate pyrophosphatase (DNTPPA), EC 3.6.1.-
   7,8-dihydroneopterin 3-triphosphate(4-) + H2O → Dihydroneopterin monophosphate + H+ + Diphosphate  (cytosol)

25. Dihydroneopterin monophosphate dephosphorylase (DNMPPA), EC 3.6.1.-
   Dihydroneopterin monophosphate + H2O → Dihydroneopterin + phosphate  (cytosol)

26. 5-Formethyltetrahydrofolate Cyclo-Ligase (FTHFCL), EC 6.3.3.2
   5-formyltetrahydrofolate(2-) + ATP → ADP + 5,10-Methenyltetrahydrofolate + phosphate  (cytosol)
   Genes: (HMPREF9610_RS00305 or WP_002516638.1) or HMPREF9610_RS10490

27. GTP 7, 8-8, 9-Dihydrolase (r0120), EC 3.5.4.16
   GTP + H2O → Formamidopyrimidine nucleoside triphosphate  (cytosol)
   Genes: HMPREF9610_RS01375

28. Formamidopyrimidine Nucleoside Triphosphate 7, 8-8, 9-Dihydrolase (r0775), EC 3.5.4.16
   Formamidopyrimidine nucleoside triphosphate + H2O → 2,5-Diaminopyrimidine nucleoside triphosphate + Formate + H+  (cytosol)
   Genes: HMPREF9610_RS01375

29. GTP 7, 8-8, 9-Dihydrolase (r0777), EC 3.5.4.16
   2,5-Diaminopyrimidine nucleoside triphosphate → 2,5-Diamino-6-(5-triphosphoryl-3,4-trihydroxy-2-oxopentyl)- amino-4-oxopyrimidine  (cytosol)
   Genes: HMPREF9610_RS01375

30. 2-Amino-4-Hydroxy-6- (Erythro-1, 2, 3-Trihydroxypropyl) Dihydropteridine Triphosphate 7, 8-8, 9-Dihydrolase (r0708), EC 3.5.4.16
   7,8-dihydroneopterin 3-triphosphate(4-) + H2O → 2,5-Diamino-6-(5-triphosphoryl-3,4-trihydroxy-2-oxopentyl)- amino-4-oxopyrimidine  (cytosol)
   Genes: HMPREF9610_RS01375

Genes: WP_002516783.1, HMPREF9610_RS0111115, 765112.3.22.peg, 765112.3.1094_21_22.peg, WP_002515785.1, WP_002513310.1, WP_002515940.1, WP_002515873.1, 765112.3.308.peg, HMPREF9610_RS03935, 765112.3.1534_12.peg, 765112.3.745_11_19.peg, 765112.3.2118_7.peg, HMPREF9610_RS01335, WP_002517047.1, WP_002516846.1, 765112.3.2117.peg, WP_002515979.1, HMPREF9610_RS03590, HMPREF9610_RS07520, HMPREF9610_RS00305, WP_002516638.1, HMPREF9610_RS10490, HMPREF9610_RS03625, WP_002516034.1, WP_032496964.1, HMPREF9610_RS02430, 765112.3.2119.peg, HMPREF9610_RS0111175, HMPREF9610_RS03610, HMPREF9610_RS01375